Lysine biosynthesis in Alistipes senegalensis JC50
Subsystem of EMBL GEMs Alistipes senegalensis JC50, a genome-scale metabolic model of Alistipes senegalensis JC50. It holds 4 reactions and 3 genes.
The model file names no subsystems; reactions are grouped by the subsystem or pathway that their identifiers have in BiGG, VMH, KEGG or MetaCyc, so a group may be only a fragment of its pathway.

reaction | equation | compartment | EC | gene rule | PMID
DHDPRx_r: Dihydrodipicolinate reductase (NADH) reversible | 2,3-Dihydrodipicolinate + H+ + NADH ⇌ NAD+ + 2,3,4,5-Tetrahydrodipicolinate | cytosol | 1.3.1.26 | WP_019150131.1 | -
THPAT: L-2,3,4,5-tetrahydrodipicolinate N2-acetyltransferase | Acetyl-CoA + H2O + 2,3,4,5-Tetrahydrodipicolinate → CoA + N-Acetyl-L-2-amino-6-oxopimelate | cytosol | 2.3.1.89 | WP_019150453.1 | -
ADAPAT: E N-acetyl-L,L-diaminopimelate aminotransferase | L-Glutamate + N-Acetyl-L-2-amino-6-oxopimelate ⇌ 2-Oxoglutarate + N6-Acetyl-LL-2,6-diaminoheptanedioate | cytosol | 2.6.1.- | WP_019152105.1 | -
DAPDA: N-acetyl-L,L-diaminopimelate deacetylase | H2O + N6-Acetyl-LL-2,6-diaminoheptanedioate ⇌ LL-2,6-Diaminoheptanedioate + Acetate | cytosol | 3.5.1.47 | - | -